Exchange/demand reaction in Clostridium hathewayi 12489931
Subsystem of AGORA 1.03 Clostridium hathewayi 12489931, a genome-scale metabolic model of Clostridium hathewayi 12489931. It holds 158 reactions and 117 genes.

1. Demand for ATP, Cytosolic (DM_atp_c_)
   ATP + H2O => ADP + H+ + phosphate  (cytosol)
   Genes: g.32467.CDS.4982

2. DNA replication (dreplication)
   => DNA replication  (cytosol)
   Genes: (g.32467.CDS.430 or g.32467.CDS.4857) and (g.32467.CDS.5725 or g.32467.CDS.4671) and (g.32467.CDS.2212) and (g.32467.CDS.737 or g.32467.CDS.3969 or g.32467.CDS.0) and (g.32467.CDS.132 or g.32467.CDS.2299) and (g.32467.CDS.2643) and (g.32467.CDS.5062) and (g.32467.CDS.5415) and (g.32467.CDS.5012) and (g.32467.CDS.6096) and (g.32467.CDS.4642) and (g.32467.CDS.266) and (g.32467.CDS.4297 or g.32467.CDS.447) and (g.32467.CDS.4101) and (g.32467.CDS.216) and (g.32467.CDS.1562) and (g.32467.CDS.5602) and (g.32467.CDS.6001) and (g.32467.CDS.4329) and (g.32467.CDS.5042 or g.32467.CDS.4319)

3. Protein biosynthesis (pbiosynthesis)
   => Protein biosynthesis  (cytosol)
   Genes: (g.32467.CDS.2035) and (g.32467.CDS.5569) and (g.32467.CDS.4616) and (g.32467.CDS.5312) and (g.32467.CDS.2153 or g.32467.CDS.1834) and (g.32467.CDS.782) and (g.32467.CDS.1155) and (g.32467.CDS.474) and (g.32467.CDS.5703) and (g.32467.CDS.5977) and (g.32467.CDS.4208) and (g.32467.CDS.5248) and (g.32467.CDS.5908) and (g.32467.CDS.4291) and (g.32467.CDS.2790) and (g.32467.CDS.5089) and (g.32467.CDS.5886) and (g.32467.CDS.5586) and (g.32467.CDS.3731) and (g.32467.CDS.5230) and (g.32467.CDS.5650) and (g.32467.CDS.5423) and (g.32467.CDS.6110) and (g.32467.CDS.2281) and (g.32467.CDS.4014 or g.32467.CDS.3661) and (g.32467.CDS.3495 or g.32467.CDS.3402 or g.32467.CDS.5374) and (g.32467.CDS.6067) and (g.32467.CDS.1069) and (g.32467.CDS.4262) and (g.32467.CDS.4326) and (g.32467.CDS.4440 or g.32467.CDS.4617) and (g.32467.CDS.5250) and (g.32467.CDS.5180) and (g.32467.CDS.5763) and (g.32467.CDS.5961) and (g.32467.CDS.3921) and (g.32467.CDS.5871) and (g.32467.CDS.5365) and (g.32467.CDS.3631) and (g.32467.CDS.4472) and (g.32467.CDS.4165) and (g.32467.CDS.5861) and (g.32467.CDS.5690) and (g.32467.CDS.3444 or g.32467.CDS.2150) and (g.32467.CDS.1039) and (g.32467.CDS.5337) and (g.32467.CDS.4783) and (g.32467.CDS.4502) and (g.32467.CDS.5985 or g.32467.CDS.4151) and (g.32467.CDS.5618) and (g.32467.CDS.1309) and (g.32467.CDS.2613) and (g.32467.CDS.2655) and (g.32467.CDS.5345) and (g.32467.CDS.2544) and (g.32467.CDS.5807) and (g.32467.CDS.2065) and (g.32467.CDS.5008) and (g.32467.CDS.4779 or g.32467.CDS.4819) and (g.32467.CDS.5860) and (g.32467.CDS.4971) and (g.32467.CDS.4209) and (g.32467.CDS.5818) and (g.32467.CDS.540 or g.32467.CDS.550) and (g.32467.CDS.5160) and (g.32467.CDS.2202)

4. RNA transcription (rtranscription)
   => RNA transcription  (cytosol)
   Genes: (g.32467.CDS.5227) and (g.32467.CDS.2270) and (g.32467.CDS.924) and (g.32467.CDS.5758) and (g.32467.CDS.664) and (g.32467.CDS.5991) and (g.32467.CDS.2803) and (g.32467.CDS.4403) and (g.32467.CDS.5906) and (g.32467.CDS.4387) and (g.32467.CDS.3820 or g.32467.CDS.315 or g.32467.CDS.4501 or g.32467.CDS.3071)

Boundary reactions, cytosol, leaves the system: 5-Methylthio-D-ribose; L-homocysteine.

Boundary reactions, cytosol, both ways: 4,5-dihydroxy-2,3-pentanedione; Produced biomass; Peptidoglycan polymer (n-1 subunits).

Boundary reactions, extracellular space, both ways: 1,2-Diacyl-sn-glycerol (dioctadecanoyl, n-C18:0); (S)-propane-1,2-diol; meso-2,6-Diaminoheptanedioate; 3-Dehydrochenodeoxycholate; 3-Dehydrocholate; 4-hydroxybenzoate; chenodeoxycholate; L-cysteate(1-); acetate; acetaldehyde; N-acetyl-D-glucosamine; L-alanine; L-alanyl-L-aspartate; L-alanyl-L-glutamine; L-alanyl-L-glutamate; L-alanylglycine; L-alanyl-L-histidine; L-alanyl-L-leucine; L-alanyl-L-threonine; Allantoin; AMP; L-arabinose; Arabinotriose; Arbutin; Arsenobetaine; L-asparagine; L-aspartate(1-); Biotin; butanesulfonate; calcium(2+); Cadmium; cellobiose; L-cysteinylglycine; Choline; Cholate; Chloride; carbon dioxide; Co2+; chromate; cytosine; Cu2+; L-cysteine; Deoxycytidine; 2-deoxy-D-ribose; etha; ethanesulfonate; ethanol; Fe2+; Fe3+; Ferrichrome; Folate; Formate; D-Fructose; Fumarate; D-Galactose; galactitol; D-Glucosamine; glycolaldehyde; D-glucose; L-glutamine; L-glutamate(1-); Glycine; Glycyl-L-asparagine; Glycyl-L-aspartate; glycine betaine; Glycerol; Glycerol 3-phosphate; Gly-Cys; Glycyl-L-glutamine; Glycyl-L-glutamate; Glycylleucine; Glycyl-L-methionine; Glycylphenylalanine; Glycylproline; Glycyl-L-tyrosine; Guanine; proton; Hydrogen; Water; hexanesulfonate; Hg2+; L-histidine; Hypoxanthine; L-isoleucine; Isethionic acid; potassium; Lactose; L-leucine; L-lysinium(1+); Maltose; Maltohexaose; maltotriose; D-Mannose; Melibiose; D-Methionine; L-methionine; L-methionyl-L-alanine; L-methionine-R-sulfoxide; L-Methionine Sulfoxide; magnesium; Mn2+; D-Mannitol; 3-(n-Morpholino)Propanesulfonic Acid; Menaquinone 7; methanesulfonate; Sodium; Nicotinate; Ammonium; Nitrate; O2; octadecanoate (n-C18:0); Lead; L-phenylalanine; Protoheme; hydrogenphosphate; propionate; Diphosphate; L-proline; Putrescine; Pyridoxamine; Pyridoxal; Pyridoxine; Ubiquinone-8; Raffinose; D-ribose; Riboflavin; L-Rhamnose; Salicin; D-glucitol; L-serine; Siroheme; sulfate; Spermidine; starch, structure 1 (1,6-{7[1,4-Glc], 4[1,4-Glc]}); starch, structure 2 (1,6-{2[1,4-Glc], [1,4-Glc]}); Succinate; Sucrose; sulfoacetate; Taurine; Thiamin; L-threonine; trimethylamine; Trehalose; L-tyrosine; uracil; L-valine; Xanthine; aldehydo-D-xylose; Zinc.

Genes: g.32467.CDS.4982, g.32467.CDS.430, g.32467.CDS.4857, g.32467.CDS.5725, g.32467.CDS.4671, g.32467.CDS.2212, g.32467.CDS.737, g.32467.CDS.3969, g.32467.CDS.0, g.32467.CDS.132, g.32467.CDS.2299, g.32467.CDS.2643, g.32467.CDS.5062, g.32467.CDS.5415, g.32467.CDS.5012, g.32467.CDS.6096, g.32467.CDS.4642, g.32467.CDS.266, g.32467.CDS.4297, g.32467.CDS.447, g.32467.CDS.4101, g.32467.CDS.216, g.32467.CDS.1562, g.32467.CDS.5602, g.32467.CDS.6001, g.32467.CDS.4329, g.32467.CDS.5042, g.32467.CDS.4319, g.32467.CDS.2035, g.32467.CDS.5569, g.32467.CDS.4616, g.32467.CDS.5312, g.32467.CDS.2153, g.32467.CDS.1834, g.32467.CDS.782, g.32467.CDS.1155, g.32467.CDS.474, g.32467.CDS.5703, g.32467.CDS.5977, g.32467.CDS.4208, g.32467.CDS.5248, g.32467.CDS.5908, g.32467.CDS.4291, g.32467.CDS.2790, g.32467.CDS.5089, g.32467.CDS.5886, g.32467.CDS.5586, g.32467.CDS.3731, g.32467.CDS.5230, g.32467.CDS.5650, g.32467.CDS.5423, g.32467.CDS.6110, g.32467.CDS.2281, g.32467.CDS.4014, g.32467.CDS.3661, g.32467.CDS.3495, g.32467.CDS.3402, g.32467.CDS.5374, g.32467.CDS.6067, g.32467.CDS.1069, g.32467.CDS.4262, g.32467.CDS.4326, g.32467.CDS.4440, g.32467.CDS.4617, g.32467.CDS.5250, g.32467.CDS.5180, g.32467.CDS.5763, g.32467.CDS.5961, g.32467.CDS.3921, g.32467.CDS.5871, g.32467.CDS.5365, g.32467.CDS.3631, g.32467.CDS.4472, g.32467.CDS.4165, g.32467.CDS.5861, g.32467.CDS.5690, g.32467.CDS.3444, g.32467.CDS.2150, g.32467.CDS.1039, g.32467.CDS.5337, g.32467.CDS.4783, g.32467.CDS.4502, g.32467.CDS.5985, g.32467.CDS.4151, g.32467.CDS.5618, g.32467.CDS.1309, g.32467.CDS.2613, g.32467.CDS.2655, g.32467.CDS.5345, g.32467.CDS.2544, g.32467.CDS.5807, g.32467.CDS.2065, g.32467.CDS.5008, g.32467.CDS.4779, g.32467.CDS.4819, g.32467.CDS.5860, g.32467.CDS.4971, g.32467.CDS.4209, g.32467.CDS.5818, g.32467.CDS.540, g.32467.CDS.550, g.32467.CDS.5160, g.32467.CDS.2202, g.32467.CDS.5227, g.32467.CDS.2270, g.32467.CDS.924, g.32467.CDS.5758, g.32467.CDS.664, g.32467.CDS.5991, g.32467.CDS.2803, g.32467.CDS.4403, g.32467.CDS.5906, g.32467.CDS.4387, g.32467.CDS.3820, g.32467.CDS.315, g.32467.CDS.4501, g.32467.CDS.3071